Nucleotides and nucleic acids in an organism or community that the file does not name
Subsystem of SRR9219923.asm1 (Gibbons-Lab/2021_microbiome_course_data), a genome-scale metabolic model of an organism or community that the file does not name. It holds 3 reactions and 2 genes.
The model file names no subsystems; reactions are grouped by the subsystem or pathway that their identifiers have in BiGG, VMH, KEGG or MetaCyc, so a group may be only a fragment of its pathway.

1. Phosphoribosylformylglycinamidine synthase (PRFGS_1), EC 6.3.5.3
   ATP + N2-Formyl-N1-(5-phospho-D-ribosyl)glycinamide + L-Glutamine + H2O => ADP + 2-(Formamido)-N1-(5-phospho-D-ribosyl)acetamidine + L-Glutamate + 2 H+ + Phosphate  (cytosol)
   Genes: k141_235_10
   Rhea 17129, 17130; MetaNetX MNXR138721

2. Phosphoribosylaminoimidazole synthetase (PRAIS_1), EC 6.3.3.1
   ATP + 2-(Formamido)-N1-(5-phospho-D-ribosyl)acetamidine => ADP + 5-amino-1-(5-phospho-D-ribosyl)imidazole + H+ + Phosphate  (cytosol)
   Genes: k141_272_12
   Rhea 23032, 23033; MetaNetX MNXR138720

3. Uricase (URIC), EC 1.7.3.3
   2 H2O + O2 + Urate => Allantoin + CO2 + Hydrogen peroxide  (cytosol)
   Rhea 30651, 30652; MetaNetX MNXR105159

Genes: k141_272_12, k141_235_10